output_orthofinder_from_IAI1 (PaulineGHG/aucomana), a genome-scale metabolic model of an organism or community that the file does not name: subsystems with one or two reactions (part 1 of 6)

- (S)-malate + NAD+ → pyruvate + CO2 + NADH in the cytosol. malate dehydrogenase, (decarboxylating, NAD-requiring) (malic enzyme), encoded by LF82_1254.
Subsystem: L-carnitine degradation III

- (S)-malate + NAD+ → pyruvate + CO2 + NADH in the cytosol. malate dehydrogenase, (decarboxylating, NAD-requiring) (malic enzyme), encoded by LF82_1254.
Subsystem: L-malate degradation II

- glycerone phosphate + NADH + H+ → sn-glycerol 3-phosphate + NAD+ in the cytosol. glycerol-3-phosphate dehydrogenase (NAD+), encoded by LF82_0919.
- an electron-transfer quinone + sn-glycerol 3-phosphate → an electron-transfer quinol + glycerone phosphate in the cytosol. sn-glycerol-3-phosphate dehydrogenase, aerobic, FAD/NAD(P)-binding, encoded by (LF82_0865) or (LF82_0866) or (LF82_0863).
Subsystem: glycerol-3-phosphate shuttle

- glycerone phosphate + NADH + H+ → sn-glycerol 3-phosphate + NAD+ in the cytosol. glycerol-3-phosphate dehydrogenase (NAD+), encoded by LF82_0919.
Subsystem: phosphatidate biosynthesis (yeast)

- anthranilate + dioxygen + NAD(P)H + 3 H+ → catechol + CO2 + ammonium + NAD(P)+ in the cytosol. fused nitric oxide dioxygenase; dihydropteridine reductase 2, encoded by LF82_1012.
Subsystem: 2-nitrobenzoate degradation II

- anthranilate + dioxygen + NAD(P)H + 3 H+ → catechol + CO2 + ammonium + NAD(P)+ in the cytosol. fused nitric oxide dioxygenase; dihydropteridine reductase 2, encoded by LF82_1012.
Subsystem: anthranilate degradation I (aerobic)

- NADP+ + H+ + 2 a reduced ferredoxin [iron-sulfur] cluster ⇌ 2 an oxidized ferredoxin [iron-sulfur] cluster + NADPH in the extracellular. ferredoxin-NADP reductase, encoded by LF82_0730.
- hν [cytosol] + a reduced plastocyanin [cytosol] + an oxidized ferredoxin [iron-sulfur] cluster [extracellular] → an oxidized plastocyanin [cytosol] + a reduced ferredoxin [iron-sulfur] cluster [extracellular]. putative ferredoxin:oxidoreductase subunit, encoded by LF82_2864.
Subsystem: photosynthesis light reactions

- NADP+ + H+ + 2 a reduced ferredoxin [iron-sulfur] cluster ⇌ 2 an oxidized ferredoxin [iron-sulfur] cluster + NADPH in the extracellular. ferredoxin-NADP reductase, encoded by LF82_0730.
Subsystem: NADPH to cytochrome c oxidase via plastocyanin

- formate + NAD+ ⇌ CO2 + NADH in the cytosol. formate dehydrogenase-N, alpha subunit, nitrate-inducible, encoded by (LF82_0630) or (LF82_0629) or (LF82_0633).
Subsystem: formate oxidation to CO2

- formate + NAD+ ⇌ CO2 + NADH in the cytosol. formate dehydrogenase-N, alpha subunit, nitrate-inducible, encoded by (LF82_0630) or (LF82_0629) or (LF82_0633).
- H+ + oxalyl-CoA → CO2 + formyl-CoA in the cytosol. putative oxalyl-CoA decarboxylase, encoded by LF82_1583.
Subsystem: oxalate degradation VI

- formate + NAD+ ⇌ CO2 + NADH in the cytosol. formate dehydrogenase-N, alpha subunit, nitrate-inducible, encoded by (LF82_0630) or (LF82_0629) or (LF82_0633).
- H+ + oxalyl-CoA → CO2 + formyl-CoA in the cytosol. putative oxalyl-CoA decarboxylase, encoded by LF82_1583.
Subsystem: oxalate degradation III

- a 6,7-dihydropteridine + NAD(P)H + H+ → a 5,6,7,8-tetrahydropteridine + NAD(P)+ in the cytosol. fused nitric oxide dioxygenase; dihydropteridine reductase 2, encoded by (LF82_1483) or (LF82_1012).
Subsystem: tetrahydropteridine recycling

- nitrate + 2 a reduced [NapC protein] + 2 H+ → H2O + 2 an oxidized [NapC protein] + nitrite in the extracellular. molybdenum-cofactor-assembly chaperone, encoded by (LF82_1469) or (LF82_1468) or (LF82_1471) or (LF82_1452) or (LF82_1461) or (LF82_1459) or (LF82_1462) or (LF82_1453) or (LF82_1460) or (LF82_1454) or (LF82_1472).
- nitrite + 8 H+ + 6 a reduced c-type cytochrome → ammonium + 2 H2O + 6 an oxidized c-type cytochrome in the extracellular. nitrite reductase, formate-dependent, penta-heme cytochrome c, encoded by LF82_1521.
Subsystem: nitrate reduction IV (dissimilatory)

- 3'-phosphoadenylyl-sulfate + a reduced thioredoxin → adenosine 3',5'-bisphosphate + an oxidized thioredoxin + sulfite + 2 H+ in the cytosol. 3'-phosphoadenosine 5'-phosphosulfate reductase, encoded by LF82_0415.
- sulfite + 3 NADPH + 5 H+ → hydrogen sulfide + 3 H2O + 3 NADP+ in the cytosol. sulfite reductase, encoded by (LF82_0416) or (LF82_0417).
Subsystem: assimilatory sulfate reduction I

- ATP + β-D-fructofuranose 1-phosphate → H+ + ADP + β-D-fructose 1,6-bisphosphate in the cytosol. fructose-1-phosphate kinase, encoded by LF82_0744.
Subsystem: fructose degradation

- 5,10-methylene-tetrahydromethanopterin + 3-methyl-2-oxobutanoate + H2O → 2-dehydropantoate + tetrahydromethanopterin in the cytosol. 3-methyl-2-oxobutanoate hydroxymethyltransferase, encoded by LF82_1592.
- H+ + 2-dehydropantoate + NADPH → (R)-pantoate + NADP+ in the cytosol. 2-dehydropantoate reductase, NADPH-specific, encoded by LF82_1595.
Subsystem: phosphopantothenate biosynthesis III (archaebacteria)

- S-adenosyl-L-methionine + a [phospholipid] cis-olefinic fatty acid → a [phospholipid] fatty acid containing cyclopropane + S-adenosyl-L-homocysteine + H+ in the cytosol. cyclopropane fatty acyl phospholipid synthase (unsaturated-phospholipid methyltransferase), encoded by LF82_0286.
Subsystem: cyclopropane fatty acid (CFA) biosynthesis

- decaprenyl-diphospho-N-acetylmuramoyl-pentapeptide + UDP-N-acetyl-α-D-glucosamine → H+ + decaprenyl-pyrophosphoryl-(N-acetylglucosamine)-N-acetylmuramyl-(pentapeptide) + UDP in the cytosol. N-acetylglucosaminyl transferase, encoded by LF82_1421.
- 2 ditrans,octacis-undecaprenyldiphospho-[(N-acetyl-β-D-glucosaminyl)-(1,4)-]-N-acetyl-α-D-muramoyl-L-alanyl-γ-D-glutamyl-meso-2,6-diaminopimeloyl-D-alanyl-D-alanine → di-trans,octa-cis-undecaprenyl diphosphate + ditrans,octacis-undecaprenyldiphospho-[(N-acetyl-β-D-glucosaminyl)-(1,4)-]-N-acetyl-α-D-muramoyl-L-alanyl-γ-D-glutamyl-meso-2,6-diaminopimeloyl-D-alanyl-D-alanine in the cytosol. fused glycosyl transferase; transpeptidase, encoded by (LF82_1391) or (LF82_1405).
Subsystem: peptidoglycan biosynthesis III (mycobacteria)

- a 2'-phospho-[ligated tRNA] + NAD+ → a spliced tRNA + ADP ribose 1'',2''-cyclic phosphate + nicotinamide in the cytosol. 2'-phosphotransferase, encoded by LF82_1162.
Subsystem: tRNA splicing I

- H+ + β-nicotinamide D-ribonucleotide + ATP → NAD+ + diphosphate in the cytosol. bifunctional DNA-binding transcriptional repressor and NMN adenylyltransferase, encoded by LF82_1438.
Subsystem: NAD salvage pathway IV (from nicotinamide riboside)

- H+ + β-nicotinamide D-ribonucleotide + ATP → NAD+ + diphosphate in the cytosol. bifunctional DNA-binding transcriptional repressor and NMN adenylyltransferase, encoded by LF82_1438.
Subsystem: NAD biosynthesis III (from nicotinamide)

- 3'-dephospho-CoA + ATP → 2'-(5''-triphospho-α-D-ribosyl)-3'-dephospho-CoA + adenine in the cytosol. triphosphoribosyl-dephospho-CoA transferase, encoded by LF82_0311.
Subsystem: malonate decarboxylase activation

- H2O + selenide + ATP → selenophosphate + phosphate + AMP in the cytosol. selenophosphate synthase, encoded by LF82_2113.
- a tRNAsec + L-serine + ATP → an L-seryl-[tRNAsec] + diphosphate + AMP in the cytosol. seryl-tRNA synthetase, also charges selenocysteinyl-tRNA with serine, encoded by LF82_2118.
Subsystem: L-selenocysteine biosynthesis II (archaea and eukaryotes)

- 3-dehydroquinate ⇌ 3-dehydroshikimate + H2O in the cytosol. 3-dehydroquinate dehydratase, encoded by LF82_0143.
Subsystem: quinate degradation I

- 3-dehydroquinate ⇌ 3-dehydroshikimate + H2O in the cytosol. 3-dehydroquinate dehydratase, encoded by LF82_0143.
Subsystem: quinate degradation II

- 3-dehydroquinate ⇌ 3-dehydroshikimate + H2O in the cytosol. 3-dehydroquinate dehydratase, encoded by LF82_0143.
Subsystem: gallate biosynthesis

- H2O + phosphoenolpyruvate + D-erythrose 4-phosphate ⇌ 3-deoxy-D-arabino-heptulosonate 7-phosphate + phosphate in the cytosol. 3-deoxy-D-arabino-heptulosonate-7-phosphate synthase, tyrosine-repressible, encoded by (LF82_0146) or (LF82_0147) or (LF82_0145).
- 3-deoxy-D-arabino-heptulosonate 7-phosphate → 3-dehydroquinate + phosphate in the cytosol. 3-dehydroquinate synthase, encoded by LF82_0141.
Subsystem: 3-dehydroquinate biosynthesis I

- (R)-3-hydroxybutanoate + NAD+ ⇌ acetoacetate + NADH + H+ in the cytosol. putative D-beta-hydroxybutyrate dehydrogenase, encoded by LF82_320.
- 2 acetyl-CoA ⇌ CoA + acetoacetyl-CoA in the cytosol. Acetyl-CoA acetyltransferase, encoded by (LF82_0613) or (LF82_3647) or (LF82_0618).
Subsystem: ketogenesis

- H2O + 2-O-(α-D-mannosyl)-3-phospho-D-glycerate → 2-O-(α-D-mannosyl)-D-glycerate + phosphate in the cytosol. putative mannosyl-3-phosphoglycerate phosphatase (mngB-like), encoded by LF82_2956.
Subsystem: mannosylglycerate biosynthesis I

- all holo-acyl carrier proteins + H2O → 4'-phosphopantetheine + all apo-acyl carrier proteins + H+ in the cytosol. NADH-azoreductase, FMN-dependent, encoded by (LF82_0020) or (LF82_0201).
- all apo-acyl carrier proteins + CoA → adenosine 3',5'-bisphosphate + all holo-acyl carrier proteins + H+ in the cytosol. holo-[acyl-carrier-protein] synthase 1, encoded by (LF82_0023) or (LF82_0022).
Subsystem: acyl carrier protein metabolism

- a (1→4)-β-D-xylan + H2O → a (1->4)-β-D-xylan oligosaccharide in the cytosol. putative xylanase, encoded by LF82_3383.
Subsystem: cellulose and hemicellulose degradation (cellulolosome)

- a (1→4)-β-D-xylan + H2O → a (1->4)-β-D-xylan oligosaccharide in the cytosol. putative xylanase, encoded by LF82_3383.
Subsystem: (1,4)-beta-D-xylan degradation

- (4S)-4-hydroxy-2-oxoheptanedioate → succinate semialdehyde + pyruvate in the cytosol. 2,4-dihydroxyhept-2-ene-1,7-dioic acid aldolase, encoded by LF82_3041.
- 2-hydroxy-5-carboxymethylmuconate semialdehyde + H2O + NAD+ → 2 H+ + 5-carboxymethyl-2-hydroxymuconate + NADH in the cytosol. 5-carboxymethyl-2-hydroxymuconate semialdehyde dehydrogenase, encoded by LF82_0220.
Subsystem: 4-hydroxyphenylacetate degradation

- GTP + H2O → H+ + formate + 7,8-dihydroneopterin 3'-triphosphate in the cytosol. GTP cyclohydrolase I, encoded by LF82_0725.
- 7,8-dihydroneopterin 3'-triphosphate → (6R)-6-pyruvoyl-5,6,7,8-tetrahydropterin + triphosphate + H+ in the cytosol. 6-pyruvoyl tetrahydrobiopterin synthase (PTPS), encoded by LF82_2179.
Subsystem: erythro-tetrahydrobiopterin biosynthesis I

- GTP + H2O → H+ + formate + 7,8-dihydroneopterin 3'-triphosphate in the cytosol. GTP cyclohydrolase I, encoded by LF82_0725.
- 7,8-dihydroneopterin 3'-triphosphate → (6R)-6-pyruvoyl-5,6,7,8-tetrahydropterin + triphosphate + H+ in the cytosol. 6-pyruvoyl tetrahydrobiopterin synthase (PTPS), encoded by LF82_2179.
Subsystem: threo-tetrahydrobiopterin biosynthesis

- β-D-fructofuranose 6-phosphate + L-glutamine ⇌ D-glucosamine 6-phosphate + L-glutamate in the cytosol. L-glutamine:D-fructose-6-phosphate aminotransferase, encoded by LF82_0844.
- D-glucosamine 6-phosphate ⇌ α-D-glucosamine 1-phosphate in the cytosol. phosphoglucosamine mutase, encoded by LF82_0843.
Subsystem: CMP-legionaminate biosynthesis I

- D-glucopyranose 6-phosphate + NADP+ → 6-phospho D-glucono-1,5-lactone + NADPH + H+ in the cytosol. glucose-6-phosphate dehydrogenase, encoded by LF82_3733.
- 6-phospho D-glucono-1,5-lactone + H2O → H+ + D-gluconate 6-phosphate in the cytosol. 6-phosphogluconolactonase, encoded by (LF82_1631) or (LF82_3382).
Subsystem: superpathway of glycolysis and the Entner-Doudoroff pathway

- cholate + NAD+ → H+ + NADH + 3α,12α-dihydroxy-7-oxo-5β-cholan-24-oate in the cytosol. 7-alpha-hydroxysteroid dehydrogenase, NAD-dependent, encoded by LF82_0973.
- chenodeoxycholate + NAD+ → 7-oxolithocholate + NADH + H+ in the cytosol. chenodeoxycholate dehydrogenase, encoded by LF82_0973.
Subsystem: PWY-8254

- H+ + L-alanine + pimeloyl-CoA → CO2 + CoA + (8S)-8-amino-7-oxononanoate in the cytosol. Putative 8-amino-7-oxononanoate synthase, encoded by (LF82_0237) or (LF82_486).
Subsystem: 8-amino-7-oxononanoate biosynthesis III

- ATP [cytosol] + molybdate [extracellular] + H2O [cytosol] → ADP [cytosol] + phosphate [cytosol] + molybdate [cytosol] + H+ [cytosol]. molybdate transporter subunit; ATP-binding component of ABC superfamily, encoded by LF82_1374.
- H+ + molybdopterin + ATP → diphosphate + molybdopterin adenine dinucleotide in the cytosol. molybdochelatase MogA, involved in Moco biosynthesis, encoded by LF82_1379.
Subsystem: molybdenum cofactor biosynthesis

- L-threonine ⇌ glycine + acetaldehyde in the cytosol. L-allo-threonine aldolase, PLP-dependent, encoded by LF82_1236.
- acetaldehyde + CoA + NAD+ ⇌ acetyl-CoA + NADH + H+ in the cytosol. fused acetaldehyde-CoA dehydrogenase; iron-dependent alcohol dehydrogenase; pyruvate-formate lyase deactivase, encoded by LF82_343 and LF82_0584.
Subsystem: L-threonine degradation IV

- acetaldehyde + CoA + NAD+ ⇌ acetyl-CoA + NADH + H+ in the cytosol. fused acetaldehyde-CoA dehydrogenase; iron-dependent alcohol dehydrogenase; pyruvate-formate lyase deactivase, encoded by LF82_343 and LF82_0584.
Subsystem: 2-aminoethylphosphonate degradation I

- ethanol + NAD+ ⇌ acetaldehyde + NADH + H+ in the cytosol. fused acetaldehyde-CoA dehydrogenase; iron-dependent alcohol dehydrogenase; pyruvate-formate lyase deactivase, encoded by (LF82_0036) or (LF82_3344) or (LF82_344 and LF82_0585) or (LF82_0737).
- acetaldehyde + CoA + NAD+ ⇌ acetyl-CoA + NADH + H+ in the cytosol. fused acetaldehyde-CoA dehydrogenase; iron-dependent alcohol dehydrogenase; pyruvate-formate lyase deactivase, encoded by LF82_343 and LF82_0584.
Subsystem: pyruvate fermentation to ethanol III

- acetaldehyde + CoA + NAD+ ⇌ acetyl-CoA + NADH + H+ in the cytosol. fused acetaldehyde-CoA dehydrogenase; iron-dependent alcohol dehydrogenase; pyruvate-formate lyase deactivase, encoded by LF82_343 and LF82_0584.
Subsystem: sulfoacetaldehyde degradation IV

- acetaldehyde + CoA + NAD+ ⇌ acetyl-CoA + NADH + H+ in the cytosol. fused acetaldehyde-CoA dehydrogenase; iron-dependent alcohol dehydrogenase; pyruvate-formate lyase deactivase, encoded by LF82_343 and LF82_0584.
Subsystem: triethylamine degradation

- acetaldehyde + CoA + NAD+ ⇌ acetyl-CoA + NADH + H+ in the cytosol. fused acetaldehyde-CoA dehydrogenase; iron-dependent alcohol dehydrogenase; pyruvate-formate lyase deactivase, encoded by LF82_343 and LF82_0584.
Subsystem: 2-hydroxypenta-2,4-dienoate degradation

- ethanol + NAD+ ⇌ acetaldehyde + NADH + H+ in the cytosol. fused acetaldehyde-CoA dehydrogenase; iron-dependent alcohol dehydrogenase; pyruvate-formate lyase deactivase, encoded by (LF82_0036) or (LF82_3344) or (LF82_344 and LF82_0585) or (LF82_0737).
- acetaldehyde + CoA + NAD+ ⇌ acetyl-CoA + NADH + H+ in the cytosol. fused acetaldehyde-CoA dehydrogenase; iron-dependent alcohol dehydrogenase; pyruvate-formate lyase deactivase, encoded by LF82_343 and LF82_0584.
Subsystem: ethanol degradation I

- 2-deoxy-D-ribose 5-phosphate ⇌ acetaldehyde + D-glyceraldehyde 3-phosphate in the cytosol. 2-deoxyribose-5-phosphate aldolase, NAD(P)-linked, encoded by LF82_0466.
- acetaldehyde + CoA + NAD+ ⇌ acetyl-CoA + NADH + H+ in the cytosol. fused acetaldehyde-CoA dehydrogenase; iron-dependent alcohol dehydrogenase; pyruvate-formate lyase deactivase, encoded by LF82_343 and LF82_0584.
Subsystem: 2-deoxy-D-ribose degradation I

- CoA + ATP + acetate ⇌ phosphate + acetyl-CoA + ADP in the cytosol. fused acyl-CoA synthetase: NAD(P)-binding subunit; ATP-binding subunit, encoded by LF82_3120.
Subsystem: acetate and ATP formation from acetyl-CoA II

- CoA + ATP + acetate ⇌ phosphate + acetyl-CoA + ADP in the cytosol. fused acyl-CoA synthetase: NAD(P)-binding subunit; ATP-binding subunit, encoded by LF82_3120.
Subsystem: pyruvate fermentation to acetate III

- CoA + ATP + acetate → acetyl-CoA + diphosphate + AMP in the cytosol. acetyl-CoA synthetase, encoded by LF82_0030.
Subsystem: cis-genanyl-CoA degradation

- CoA + ATP + acetate → acetyl-CoA + diphosphate + AMP in the cytosol. acetyl-CoA synthetase, encoded by LF82_0030.
Subsystem: ethanol degradation III

- CoA + ATP + acetate → acetyl-CoA + diphosphate + AMP in the cytosol. acetyl-CoA synthetase, encoded by LF82_0030.
Subsystem: acetate conversion to acetyl-CoA

- CoA + ATP + acetate → acetyl-CoA + diphosphate + AMP in the cytosol. acetyl-CoA synthetase, encoded by LF82_0030.
- ethanol + hydrogen peroxide → 2 H2O + acetaldehyde in the cytosol. hydroperoxidase HPII(III) (catalase), encoded by (LF82_1136) or (LF82_1137).
Subsystem: ethanol degradation IV

- CoA + ATP + acetate → acetyl-CoA + diphosphate + AMP in the cytosol. acetyl-CoA synthetase, encoded by LF82_0030.
- ethanol + NAD+ ⇌ acetaldehyde + NADH + H+ in the cytosol. fused acetaldehyde-CoA dehydrogenase; iron-dependent alcohol dehydrogenase; pyruvate-formate lyase deactivase, encoded by (LF82_0036) or (LF82_3344) or (LF82_344 and LF82_0585) or (LF82_0737).
Subsystem: ethanol degradation II

- ATP + acetate ⇌ ADP + acetyl phosphate in the cytosol. propionate kinase/acetate kinase C, anaerobic, encoded by (LF82_0017) or (LF82_2233) or (LF82_1785).
- phosphate + acetyl-CoA ⇌ acetyl phosphate + CoA in the cytosol. putative fused malic enzyme oxidoreductase; putative phosphotransacetylase, encoded by (LF82_1255) or (LF82_0583) or (LF82_1763).
Subsystem: acetate and ATP formation from acetyl-CoA I

- ATP + acetate ⇌ ADP + acetyl phosphate in the cytosol. propionate kinase/acetate kinase C, anaerobic, encoded by (LF82_0017) or (LF82_2233) or (LF82_1785).
- phosphate + acetyl-CoA ⇌ acetyl phosphate + CoA in the cytosol. putative fused malic enzyme oxidoreductase; putative phosphotransacetylase, encoded by (LF82_1255) or (LF82_0583) or (LF82_1763).
Subsystem: methanogenesis from acetate

- ATP + acetate ⇌ ADP + acetyl phosphate in the cytosol. propionate kinase/acetate kinase C, anaerobic, encoded by (LF82_0017) or (LF82_2233) or (LF82_1785).
Subsystem: glycine degradation (Stickland reaction)

- ATP + acetate ⇌ ADP + acetyl phosphate in the cytosol. propionate kinase/acetate kinase C, anaerobic, encoded by (LF82_0017) or (LF82_2233) or (LF82_1785).
- phosphate + acetyl-CoA ⇌ acetyl phosphate + CoA in the cytosol. putative fused malic enzyme oxidoreductase; putative phosphotransacetylase, encoded by (LF82_1255) or (LF82_0583) or (LF82_1763).
Subsystem: gallate degradation III (anaerobic)

- H+ + 2 pyruvate → (S)-2-acetolactate + CO2 in the cytosol. acetolactate synthase III, encoded by (LF82_1102) or (LF82_1110) or (LF82_1108) or (LF82_1109) or (LF82_1107) or (LF82_1106).
Subsystem: pyruvate fermentation to (R)-acetoin I

- H+ + 2 pyruvate → (S)-2-acetolactate + CO2 in the cytosol. acetolactate synthase III, encoded by (LF82_1102) or (LF82_1110) or (LF82_1108) or (LF82_1109) or (LF82_1107) or (LF82_1106).
Subsystem: pyruvate fermentation to (R)-acetoin II

- H+ + 2 pyruvate → (S)-2-acetolactate + CO2 in the cytosol. acetolactate synthase III, encoded by (LF82_1102) or (LF82_1110) or (LF82_1108) or (LF82_1109) or (LF82_1107) or (LF82_1106).
- diacetyl + NADH + H+ → (S)-acetoin + NAD+ in the cytosol. putative oxidoredutase, sulfate metabolism protein, encoded by LF82_2355.
Subsystem: pyruvate fermentation to (S)-acetoin

- 2 acetyl-CoA ⇌ CoA + acetoacetyl-CoA in the cytosol. Acetyl-CoA acetyltransferase, encoded by (LF82_0613) or (LF82_3647) or (LF82_0618).
- (S)-3-hydroxybutanoyl-CoA + NAD+ ⇌ acetoacetyl-CoA + NADH + H+ in the cytosol. putative 3-hydroxyacyl-CoA dehydrogenase, encoded by (LF82_0619) or (LF82_0614).
Subsystem: 2-methylpropene degradation

- 2 acetyl-CoA ⇌ CoA + acetoacetyl-CoA in the cytosol. Acetyl-CoA acetyltransferase, encoded by (LF82_0613) or (LF82_3647) or (LF82_0618).
Subsystem: mevalonate pathway II (archaea)

- 2 acetyl-CoA ⇌ CoA + acetoacetyl-CoA in the cytosol. Acetyl-CoA acetyltransferase, encoded by (LF82_0613) or (LF82_3647) or (LF82_0618).
- (S)-3-hydroxybutanoyl-CoA + NAD+ ⇌ acetoacetyl-CoA + NADH + H+ in the cytosol. putative 3-hydroxyacyl-CoA dehydrogenase, encoded by (LF82_0619) or (LF82_0614).
Subsystem: crotonate fermentation (to acetate and cyclohexane carboxylate)

- 2 acetyl-CoA ⇌ CoA + acetoacetyl-CoA in the cytosol. Acetyl-CoA acetyltransferase, encoded by (LF82_0613) or (LF82_3647) or (LF82_0618).
Subsystem: ethylmalonyl-CoA pathway

- 2 acetyl-CoA ⇌ CoA + acetoacetyl-CoA in the cytosol. Acetyl-CoA acetyltransferase, encoded by (LF82_0613) or (LF82_3647) or (LF82_0618).
- (S)-3-hydroxybutanoyl-CoA + NAD+ ⇌ acetoacetyl-CoA + NADH + H+ in the cytosol. putative 3-hydroxyacyl-CoA dehydrogenase, encoded by (LF82_0619) or (LF82_0614).
Subsystem: (R)- and (S)-3-hydroxybutanoate biosynthesis (engineered)

- 2 acetyl-CoA ⇌ CoA + acetoacetyl-CoA in the cytosol. Acetyl-CoA acetyltransferase, encoded by (LF82_0613) or (LF82_3647) or (LF82_0618).
Subsystem: isopropanol biosynthesis (engineered)

- 2 acetyl-CoA ⇌ CoA + acetoacetyl-CoA in the cytosol. Acetyl-CoA acetyltransferase, encoded by (LF82_0613) or (LF82_3647) or (LF82_0618).
Subsystem: isoprene biosynthesis II (engineered)

- 2 acetyl-CoA ⇌ CoA + acetoacetyl-CoA in the cytosol. Acetyl-CoA acetyltransferase, encoded by (LF82_0613) or (LF82_3647) or (LF82_0618).
Subsystem: acetyl-CoA fermentation to butanoate

- 2 acetyl-CoA ⇌ CoA + acetoacetyl-CoA in the cytosol. Acetyl-CoA acetyltransferase, encoded by (LF82_0613) or (LF82_3647) or (LF82_0618).
Subsystem: pyruvate fermentation to acetone

- 2 acetyl-CoA ⇌ CoA + acetoacetyl-CoA in the cytosol. Acetyl-CoA acetyltransferase, encoded by (LF82_0613) or (LF82_3647) or (LF82_0618).
Subsystem: acetoacetate degradation (to acetyl CoA)

- 2 acetyl-CoA ⇌ CoA + acetoacetyl-CoA in the cytosol. Acetyl-CoA acetyltransferase, encoded by (LF82_0613) or (LF82_3647) or (LF82_0618).
Subsystem: mevalonate pathway III (archaea)

- 2 acetyl-CoA ⇌ CoA + acetoacetyl-CoA in the cytosol. Acetyl-CoA acetyltransferase, encoded by (LF82_0613) or (LF82_3647) or (LF82_0618).
Subsystem: mevalonate pathway IV (archaea)

- 2 acetyl-CoA ⇌ CoA + acetoacetyl-CoA in the cytosol. Acetyl-CoA acetyltransferase, encoded by (LF82_0613) or (LF82_3647) or (LF82_0618).
Subsystem: polyhydroxybutanoate biosynthesis

- 2 acetyl-CoA ⇌ CoA + acetoacetyl-CoA in the cytosol. Acetyl-CoA acetyltransferase, encoded by (LF82_0613) or (LF82_3647) or (LF82_0618).
- D-glycerate + ATP → H+ + 2-phospho-D-glycerate + ADP in the cytosol. glycerate kinase II, encoded by (LF82_0889) or (LF82_0804).
Subsystem: 2-deoxy-D-ribose degradation II

- 2 acetyl-CoA ⇌ CoA + acetoacetyl-CoA in the cytosol. Acetyl-CoA acetyltransferase, encoded by (LF82_0613) or (LF82_3647) or (LF82_0618).
- (S)-3-hydroxybutanoyl-CoA + NAD+ ⇌ acetoacetyl-CoA + NADH + H+ in the cytosol. putative 3-hydroxyacyl-CoA dehydrogenase, encoded by (LF82_0619) or (LF82_0614).
Subsystem: pyruvate fermentation to butanoate

- 2 acetyl-CoA ⇌ CoA + acetoacetyl-CoA in the cytosol. Acetyl-CoA acetyltransferase, encoded by (LF82_0613) or (LF82_3647) or (LF82_0618).
- (S)-3-hydroxybutanoyl-CoA + NAD+ ⇌ acetoacetyl-CoA + NADH + H+ in the cytosol. putative 3-hydroxyacyl-CoA dehydrogenase, encoded by (LF82_0619) or (LF82_0614).
Subsystem: pyruvate fermentation to butanol II (engineered)

- 2 acetyl-CoA ⇌ CoA + acetoacetyl-CoA in the cytosol. Acetyl-CoA acetyltransferase, encoded by (LF82_0613) or (LF82_3647) or (LF82_0618).
- (S)-3-hydroxybutanoyl-CoA + NAD+ ⇌ acetoacetyl-CoA + NADH + H+ in the cytosol. putative 3-hydroxyacyl-CoA dehydrogenase, encoded by (LF82_0619) or (LF82_0614).
Subsystem: glutaryl-CoA degradation

- 2 acetyl-CoA ⇌ CoA + acetoacetyl-CoA in the cytosol. Acetyl-CoA acetyltransferase, encoded by (LF82_0613) or (LF82_3647) or (LF82_0618).
Subsystem: mevalonate pathway I

- 2 acetyl-CoA ⇌ CoA + acetoacetyl-CoA in the cytosol. Acetyl-CoA acetyltransferase, encoded by (LF82_0613) or (LF82_3647) or (LF82_0618).
- (S)-3-hydroxybutanoyl-CoA + NAD+ ⇌ acetoacetyl-CoA + NADH + H+ in the cytosol. putative 3-hydroxyacyl-CoA dehydrogenase, encoded by (LF82_0619) or (LF82_0614).
Subsystem: pyruvate fermentation to butanol I

- 2 acetyl-CoA ⇌ CoA + acetoacetyl-CoA in the cytosol. Acetyl-CoA acetyltransferase, encoded by (LF82_0613) or (LF82_3647) or (LF82_0618).
- (S)-3-hydroxybutanoyl-CoA + NAD+ ⇌ acetoacetyl-CoA + NADH + H+ in the cytosol. putative 3-hydroxyacyl-CoA dehydrogenase, encoded by (LF82_0619) or (LF82_0614).
Subsystem: methyl tert-butyl ether degradation

- ATP + acetyl-CoA + hydrogencarbonate → ADP + phosphate + malonyl-CoA + H+ in the cytosol. acetyl-CoA carboxylase, carboxytransferase, alpha subunit, encoded by (LF82_0008) or (LF82_0011) or (LF82_0010).
Subsystem: jadomycin biosynthesis

- ATP + acetyl-CoA + hydrogencarbonate → ADP + phosphate + malonyl-CoA + H+ in the cytosol. acetyl-CoA carboxylase, carboxytransferase, alpha subunit, encoded by (LF82_0008) or (LF82_0011) or (LF82_0010).
- malonyl-CoA + a soluble [acyl-carrier protein] → CoA + a malonyl-[acp] in the cytosol. malonyl-CoA-[acyl-carrier-protein] transacylase, encoded by LF82_0606.
Subsystem: PWY66-429

- ATP + acetyl-CoA + hydrogencarbonate → ADP + phosphate + malonyl-CoA + H+ in the cytosol. acetyl-CoA carboxylase, carboxytransferase, alpha subunit, encoded by (LF82_0008) or (LF82_0011) or (LF82_0010).
Subsystem: fatty acid biosynthesis initiation (type I)

- H2O + a phosphate monoester → an alcohol + phosphate in the cytosol. acid phosphatase/phosphotransferase, class B, non-specific, encoded by (LF82_0100) or (LF82_0099).
Subsystem: phosphate acquisition

- L-serine + acetyl-CoA → O-acetyl-L-serine + CoA in the cytosol. serine acetyltransferase, encoded by LF82_0413.
- O-acetyl-L-serine + hydrogen sulfide → L-cysteine + acetate + H+ in the cytosol. cysteine synthase B (O-acetylserine sulfhydrolase B), encoded by (LF82_0418) or (LF82_0419).
Subsystem: L-cysteine biosynthesis I

- a 2,3,4-saturated fatty acid + CoA + ATP → AMP + a 2,3,4-saturated fatty acyl CoA + diphosphate in the cytosol. 2,3,4-saturated fatty acyl-CoA synthetase, encoded by LF82_0615.
- CoA + a 2,3,4-saturated 3-oxoacyl-CoA → a 2,3,4-saturated fatty acyl CoA + acetyl-CoA in the cytosol. 3-ketoacyl-CoA thiolase (thiolase I), encoded by (LF82_0613) or (LF82_0618).
Subsystem: fatty acid beta-oxidation (peroxisome, yeast)

- chorismate + L-glutamine ⇌ 4-amino-4-deoxychorismate + L-glutamate in the cytosol. aminodeoxychorismate synthase, subunit II, encoded by (LF82_1587) or (LF82_1586).
- 4-amino-4-deoxychorismate → H+ + 4-aminobenzoate + pyruvate in the cytosol. 4-amino-4-deoxychorismate lyase component of para-aminobenzoate synthase multienzyme complex, encoded by LF82_1588.
Subsystem: 4-aminobenzoate biosynthesis

- 4-amino-4-deoxychorismate → H+ + 4-aminobenzoate + pyruvate in the cytosol. 4-amino-4-deoxychorismate lyase component of para-aminobenzoate synthase multienzyme complex, encoded by LF82_1588.
Subsystem: 4-aminobenzoate biosynthesis II

- H2O + adenosine → D-ribofuranose + adenine in the cytosol. ribonucleoside hydrolase 3, encoded by LF82_1885.
- adenine + 5-phospho-α-D-ribose 1-diphosphate → AMP + diphosphate in the cytosol. adenine phosphoribosyltransferase, encoded by LF82_0103.
Subsystem: adenine and adenosine salvage II

- S-adenosyl-L-homocysteine + H2O → S-ribosyl-L-homocysteine + adenine in the cytosol. 5'-methylthioadenosine/S-adenosylhomocysteine nucleosidase, encoded by LF82_1409.
- S-ribosyl-L-homocysteine → L-homocysteine + autoinducer 2 in the cytosol. S-ribosylhomocysteinase, encoded by LF82_1237.
Subsystem: autoinducer AI-2 biosynthesis I

- S-adenosyl-L-homocysteine + H2O → S-ribosyl-L-homocysteine + adenine in the cytosol. 5'-methylthioadenosine/S-adenosylhomocysteine nucleosidase, encoded by LF82_1409.
- S-ribosyl-L-homocysteine → L-homocysteine + autoinducer 2 in the cytosol. S-ribosylhomocysteinase, encoded by LF82_1237.
Subsystem: autoinducer AI-2 biosynthesis II (Vibrio)

- adenosine + phosphate ⇌ adenine + α-D-ribose-1-phosphate in the cytosol. purine-nucleoside phosphorylase, encoded by LF82_0467.
- adenine + 5-phospho-α-D-ribose 1-diphosphate → AMP + diphosphate in the cytosol. adenine phosphoribosyltransferase, encoded by LF82_0103.
Subsystem: adenine and adenosine salvage I

- H+ + ATP + sulfate ⇌ adenosine 5'-phosphosulfate + diphosphate in the cytosol. sulfate adenylyltransferase, encoded by (LF82_0412) or (LF82_0420).
- adenosine 5'-phosphosulfate + ATP → H+ + 3'-phosphoadenylyl-sulfate + ADP in the cytosol. adenosine 5'-phosphosulfate kinase, encoded by LF82_0411.
Subsystem: sulfate activation for sulfonation

- ADP + a reduced thioredoxin → dADP + an oxidized thioredoxin + H2O in the cytosol. ADP reductase, encoded by (LF82_1515) or (LF82_1512) or (LF82_1514) or (LF82_1511).
- dADP + ATP → dATP + ADP in the cytosol. multifunctional nucleoside diphosphate kinase and apyrimidinic endonuclease and 3'-phosphodiesterase, encoded by LF82_1474.
Subsystem: adenosine deoxyribonucleotides de novo biosynthesis

- L-arginine + H+ → agmatine + CO2 in the cytosol. biosynthetic arginine decarboxylase, PLP-binding, encoded by (LF82_2157) or (LF82_0037).
- H2O + agmatine → urea + putrescine in the cytosol. agmatinase, encoded by LF82_2158.
Subsystem: L-arginine degradation III (arginine decarboxylase/agmatinase pathway)

- L-arginine + H+ → agmatine + CO2 in the cytosol. biosynthetic arginine decarboxylase, PLP-binding, encoded by (LF82_2157) or (LF82_0037).
- H2O + agmatine → urea + putrescine in the cytosol. agmatinase, encoded by LF82_2158.
Subsystem: putrescine biosynthesis I

- glycine + acetyl-CoA ⇌ L-2-amino-3-oxobutanoate + CoA in the cytosol. glycine C-acetyltransferase, encoded by LF82_1140.
- L-threonine + NAD+ → L-2-amino-3-oxobutanoate + NADH + H+ in the cytosol. threonine 3-dehydrogenase, NAD(P)-binding, encoded by LF82_2238.
Subsystem: L-threonine degradation II

- L-alanine ⇌ D-alanine in the cytosol. alanine racemase 2, PLP-binding, encoded by (LF82_0074) or (LF82_0434).
Subsystem: PWY-8072

- L-alanine ⇌ D-alanine in the cytosol. alanine racemase 2, PLP-binding, encoded by (LF82_0074) or (LF82_0434).
Subsystem: ansatrienin biosynthesis

- L-alanine ⇌ D-alanine in the cytosol. alanine racemase 2, PLP-binding, encoded by (LF82_0074) or (LF82_0434).
Subsystem: L-alanine degradation I

- ethanol + NAD+ ⇌ acetaldehyde + NADH + H+ in the cytosol. fused acetaldehyde-CoA dehydrogenase; iron-dependent alcohol dehydrogenase; pyruvate-formate lyase deactivase, encoded by (LF82_0036) or (LF82_3344) or (LF82_344 and LF82_0585) or (LF82_0737).
- pyruvate + H+ → acetaldehyde + CO2 in the cytosol. pyruvate dehydrogenase (pyruvate oxidase), thiamin-dependent, FAD-binding, encoded by LF82_1694.
Subsystem: pyruvate fermentation to ethanol II

- ethanol + NAD+ ⇌ acetaldehyde + NADH + H+ in the cytosol. fused acetaldehyde-CoA dehydrogenase; iron-dependent alcohol dehydrogenase; pyruvate-formate lyase deactivase, encoded by (LF82_0036) or (LF82_3344) or (LF82_344 and LF82_0585) or (LF82_0737).
Subsystem: acetaldehyde biosynthesis I

- α,α-trehalose + H2O → β-D-glucopyranose + α-D-glucopyranose in the cytosol. cytoplasmic trehalase, encoded by (LF82_2297) or (LF82_2300).
- α-D-glucopyranose ⇌ β-D-glucopyranose in the cytosol. galactose-1-epimerase (mutarotase), encoded by LF82_0795.
Subsystem: trehalose degradation VI (periplasmic)

- (S)-(+)-allantoin + H2O → H+ + allantoate in the cytosol. allantoinase, encoded by LF82_0069.
- 2 H+ + allantoate + H2O → (S)-ureidoglycine + ammonium + CO2 in the cytosol. allantoate amidohydrolase, encoded by LF82_0070.
Subsystem: allantoin degradation to ureidoglycolate II (ammonia producing)

- (S)-(+)-allantoin + H2O → H+ + allantoate in the cytosol. allantoinase, encoded by LF82_0069.
- H2O + allantoate → (S)-ureidoglycolate + urea in the cytosol. allantoate amidohydrolase, encoded by LF82_0070.
Subsystem: allantoin degradation to ureidoglycolate I (urea producing)

- melibiose + H2O → Galactose + D-glucopyranose in the cytosol. alpha-galactosidase, NAD(P)-binding, encoded by LF82_1308.
Subsystem: melibiose degradation

- AMP + H2O → D-ribofuranose 5-phosphate + adenine in the cytosol. AMP nucleosidase, encoded by LF82_0084.
Subsystem: adenosine nucleotides degradation III

- chorismate + L-glutamine ⇌ H+ + anthranilate + L-glutamate + pyruvate in the cytosol. fused glutamine amidotransferase (component II) of anthranilate synthase; anthranilate phosphoribosyl transferase, encoded by (LF82_2312) or (LF82_2313).
Subsystem: acridone alkaloid biosynthesis

- chorismate + L-glutamine ⇌ H+ + anthranilate + L-glutamate + pyruvate in the cytosol. fused glutamine amidotransferase (component II) of anthranilate synthase; anthranilate phosphoribosyl transferase, encoded by (LF82_2312) or (LF82_2313).
Subsystem: 4-hydroxy-2(1H)-quinolone biosynthesis

- L-arginine + H+ → agmatine + CO2 in the cytosol. biosynthetic arginine decarboxylase, PLP-binding, encoded by (LF82_2157) or (LF82_0037).
Subsystem: arginine dependent acid resistance

- L-arginine + H+ → agmatine + CO2 in the cytosol. biosynthetic arginine decarboxylase, PLP-binding, encoded by (LF82_2157) or (LF82_0037).
Subsystem: putrescine biosynthesis II

- L-arginine + H+ → agmatine + CO2 in the cytosol. biosynthetic arginine decarboxylase, PLP-binding, encoded by (LF82_2157) or (LF82_0037).
Subsystem: L-arginine degradation IV (arginine decarboxylase/agmatine deiminase pathway)

- L-arginine + H+ → agmatine + CO2 in the cytosol. biosynthetic arginine decarboxylase, PLP-binding, encoded by (LF82_2157) or (LF82_0037).
- S-adenosyl-L-methionine + H+ → CO2 + S-adenosyl 3-(methylsulfanyl)propylamine in the cytosol. S-adenosylmethionine decarboxylase, encoded by LF82_2160.
Subsystem: spermidine biosynthesis III

- L-aspartate + ATP + L-citrulline → H+ + L-arginino-succinate + diphosphate + AMP in the cytosol. argininosuccinate synthetase, encoded by LF82_0121.
- L-arginino-succinate ⇌ fumarate + L-arginine in the cytosol. argininosuccinate lyase, encoded by LF82_0122.
Subsystem: nitric oxide biosynthesis II (mammals)